One subsystem of iMM_madrid (HelikarLab/COMO), a genome-scale metabolic model of Mus musculus: 239 reactions and 60 genes (part 2 of 2).

reaction | equation | compartment | EC | gene rule | PMID
Very-Long-Chain 3-Oxoacyl Coenzyme A Synthase | H+ + Malonyl Coenzyme A + Nonadecanoyl Coenzyme A → CO2 + CoA + 3-Oxoheneicosanoyl Coenzyme A | cytosol | - | Elovl5 or Elovl1 or Elovl4 or Elovl3 or Elovl7 or Elovl6 or Elovl2 | -
Very-Long-Chain 3-Oxoacyl Coenzyme A Reductase | H+ + NADPH + 3-Oxoheneicosanoyl Coenzyme A → NADP+ + 3-Hydroxyheneicosanoyl Coenzyme A | cytosol | - | Hsd17b12 | -
Very-Long-Chain (3R)-3-Hydroxyacyl Coenzyme A Dehydratase | 3-Hydroxyheneicosanoyl Coenzyme A → H2O + (2E)-Heneicosenoyl Coenzyme A | cytosol | - | Hacd3 or Higd2a or Hacd1 or Hacd4 or Hacd2 | -
Very-Long-Chain Enoyl Coenzyme A Reductase | H+ + NADPH + (2E)-Heneicosenoyl Coenzyme A → NADP+ + Heneicosanoyl Coenzyme A | cytosol | - | Tecr or Tecrl | -
Very-Long-Chain 3-Oxoacyl Coenzyme A Synthase | H+ + Malonyl Coenzyme A + Heneicosanoyl Coenzyme A → CO2 + CoA + 3-Oxotricosanoyl Coenzyme A | cytosol | - | Elovl5 or Elovl1 or Elovl4 or Elovl3 or Elovl7 or Elovl6 or Elovl2 | -
Very-Long-Chain 3-Oxoacyl Coenzyme A Reductase | H+ + NADPH + 3-Oxotricosanoyl Coenzyme A → NADP+ + 3-Hydroxytricosanoyl Coenzyme A | cytosol | - | Hsd17b12 | -
Very-Long-Chain (3R)-3-Hydroxyacyl Coenzyme A Dehydratase | 3-Hydroxytricosanoyl Coenzyme A → H2O + (2E)-Tricosenoyl Coenzyme A | cytosol | - | Hacd3 or Higd2a or Hacd1 or Hacd4 or Hacd2 | -
Very-Long-Chain Enoyl Coenzyme A Reductase | H+ + NADPH + (2E)-Tricosenoyl Coenzyme A → NADP+ + Tricosanoyl Coenzyme A | cytosol | - | Tecr | -
Long-Chain-Fatty-Acid Coenzyme A Ligase | ATP + CoA + 13Z-Eicosenoic Acid → AMP + Diphosphate + 13Z-Eicosenoyl Coenzyme A | cytosol | - | Acsl4 or Acsbg1 or Acsl3 or Acsbg2 or Slc27a2 or Acsl1 or Acsl6 or Acsl5 | -
Long-Chain-Fatty-Acid Coenzyme A Ligase | ATP + CoA + 9Z-Eicosenoic Acid → AMP + Diphosphate + 9Z-Eicosenoyl Coenzyme A | cytosol | - | Acsl4 or Acsbg1 or Acsl3 or Acsbg2 or Slc27a2 or Acsl1 or Acsl6 or Acsl5 | -
Long-Chain-Fatty-Acid Coenzyme A Ligase | ATP + CoA + 8Z,11Z-Eicosadienoic Acid → AMP + Diphosphate + 8Z,11Z-Eicosadienoyl Coenzyme A | cytosol | - | Acsl4 or Acsbg1 or Acsl3 or Acsbg2 or Slc27a2 or Acsl1 or Acsl6 or Acsl5 | -
Long-Chain-Fatty-Acid Coenzyme A Ligase | ATP + CoA + 5Z,8Z,11Z-Eicosatrienoic Acid → H+ + AMP + Diphosphate + 5Z,8Z,11Z-Eicosatrienoyl Coenzyme A | cytosol | - | Acsl4 or Acsbg1 or Acsl3 or Acsbg2 or Slc27a2 or Acsl1 or Acsl6 or Acsl5 | -
Long-Chain-Fatty-Acid Coenzyme A Ligase | ATP + CoA + Heneicosanoic Acid → AMP + Diphosphate + Heneicosanoyl Coenzyme A | cytosol | - | Acsl4 or Acsbg1 or Acsl3 or Acsbg2 or Slc27a2 or Acsl1 or Acsl6 or Acsl5 | -
Long-Chain-Fatty-Acid Coenzyme A Ligase | ATP + CoA + 11Z-Docosenoic Acid → AMP + Diphosphate + 11Z-Docosenoyl Coenzyme A | cytosol | - | Acsl4 or Acsbg1 or Acsl3 or Acsbg2 or Slc27a2 or Acsl1 or Acsl6 or Acsl5 | -
Long-Chain-Fatty-Acid Coenzyme A Ligase | ATP + CoA + Tricosanoic Acid → AMP + Diphosphate + Tricosanoyl Coenzyme A | cytosol | - | Acsl4 or Acsbg1 or Acsl3 or Acsbg2 or Slc27a2 or Acsl1 or Acsl6 or Acsl5 | -
Long-Chain-Fatty-Acid Coenzyme A Ligase | ATP + CoA + 17Z-Hexacosenoic Acid → AMP + Diphosphate + 17Z-Hexacosenoyl Coenzyme A | cytosol | - | Acsl4 or Acsbg1 or Acsl3 or Acsbg2 or Slc27a2 or Acsl1 or Acsl6 or Acsl5 | -
Long-Chain-Fatty-Acid Coenzyme A Ligase | ATP + CoA + 11Z,14Z,17Z-Eicosatrienoic Acid → AMP + Diphosphate + 11Z,14Z,17Z-Eicosatrienoyl Coenzyme A | cytosol | - | Acsl4 or Acsbg1 or Acsl3 or Acsbg2 or Slc27a2 or Acsl1 or Acsl6 or Acsl5 | -
Very-Long-Chain 3-Oxoacyl Coenzyme A Synthase | H+ + Malonyl Coenzyme A + 11Z,14Z,17Z-Eicosatrienoyl Coenzyme A → CO2 + CoA + 3-Oxo-Docosa-13,16,19-All-Cis-Trienoyl Coenzyme A | cytosol | - | Elovl5 or Elovl1 or Elovl4 or Elovl3 or Elovl7 or Elovl6 or Elovl2 | -
Very-Long-Chain 3-Oxoacyl Coenzyme A Reductase | H+ + NADPH + 3-Oxo-Docosa-13,16,19-All-Cis-Trienoyl Coenzyme A → NADP+ + 3(S)-Hydroxy-Docosa-13,16,19-All-Cis-Trienoyl Coenzyme A | cytosol | - | Hsd17b12 | -
Very-Long-Chain (3R)-3-Hydroxyacyl Coenzyme A Dehydratase | 3(S)-Hydroxy-Docosa-13,16,19-All-Cis-Trienoyl Coenzyme A → H2O + Trans,Cis,Cis,Cis-2,13,16,19-Docosatetraenoyl Coenzyme A | cytosol | - | Hacd3 or Higd2a or Hacd1 or Hacd4 or Hacd2 | -
Very-Long-Chain Enoyl Coenzyme A Reductase | H+ + NADPH + Trans,Cis,Cis,Cis-2,13,16,19-Docosatetraenoyl Coenzyme A → NADP+ + 13Z,16Z,19Z-Docosatrienoyl Coenzyme A | cytosol | - | Tecr or Tecrl | -
Long-Chain-Fatty-Acid Coenzyme A Ligase | ATP + CoA + 13Z,16Z,19Z-Docosatrienoic Acid → AMP + Diphosphate + 13Z,16Z,19Z-Docosatrienoyl Coenzyme A | cytosol | - | Acsl4 or Acsbg1 or Acsl3 or Acsbg2 or Slc27a2 or Acsl1 or Acsl6 or Acsl5 | -
Long-Chain-Fatty-Acid Coenzyme A Ligase | ATP + CoA + 10Z,13Z,16Z,19Z-Docosatetraenoic Acid → AMP + Diphosphate + 10Z,13Z,16Z,19Z-Docosatetraenoyl Coenzyme A | cytosol | - | Acsl4 or Acsbg1 or Acsl3 or Acsbg2 or Slc27a2 or Acsl1 or Acsl6 or Acsl5 | -
Long-Chain-Fatty-Acid Coenzyme A Ligase | ATP + CoA + 12Z,15Z,18Z,21Z-Tetracosatetraenoic Acid → AMP + Diphosphate + 12Z,15Z,18Z,21Z-Tetracosatetraenoyl Coenzyme A | cytosol | - | Acsl4 or Acsbg1 or Acsl3 or Acsbg2 or Slc27a2 or Acsl1 or Acsl6 or Acsl5 | -
Long-Chain-Fatty-Acid Coenzyme A Ligase | ATP + CoA + 11Z,14Z-Eicosadienoic Acid → AMP + Diphosphate + (11Z,14Z)-Icosadienoyl Coenzyme A | cytosol | - | Acsl4 or Acsbg1 or Acsl3 or Acsbg2 or Slc27a2 or Acsl1 or Acsl6 or Acsl5 | -
Very-Long-Chain 3-Oxoacyl Coenzyme A Synthase | H+ + Malonyl Coenzyme A + (11Z,14Z)-Icosadienoyl Coenzyme A → CO2 + CoA + 3-Oxodocasa-Cis,Cis-13,16-Dienoyl Coenzyme A | cytosol | - | Elovl5 or Elovl1 or Elovl4 or Elovl3 or Elovl7 or Elovl6 or Elovl2 | -
Very-Long-Chain 3-Oxoacyl Coenzyme A Reductase | H+ + NADPH + 3-Oxodocasa-Cis,Cis-13,16-Dienoyl Coenzyme A → NADP+ + (3S)-Hydroxy-Docasa-Cis,Cis-13,16-Dienoyl Coenzyme A | cytosol | - | Hsd17b12 | -
Very-Long-Chain (3R)-3-Hydroxyacyl Coenzyme A Dehydratase | (3S)-Hydroxy-Docasa-Cis,Cis-13,16-Dienoyl Coenzyme A → H2O + Trans,Cis,Cis-2,13,16-Docasatrienoyl Coenzyme A | cytosol | - | Hacd3 or Higd2a or Hacd1 or Hacd4 or Hacd2 | -
Very-Long-Chain Enoyl Coenzyme A Reductase | H+ + NADPH + Trans,Cis,Cis-2,13,16-Docasatrienoyl Coenzyme A → NADP+ + 13Z,16Z-Docosadienoyl Coenzyme A | cytosol | - | Tecr or Tecrl | -
Long-Chain-Fatty-Acid Coenzyme A Ligase | ATP + CoA + 13Z,16Z-Docosadienoic Acid → AMP + Diphosphate + 13Z,16Z-Docosadienoyl Coenzyme A | cytosol | - | Acsl4 or Acsbg1 or Acsl3 or Acsbg2 or Slc27a2 or Acsl1 or Acsl6 or Acsl5 | -
Long-Chain-Fatty-Acid Coenzyme A Ligase | ATP + CoA + 10Z,13Z,16Z-Docosatriynoic Acid → AMP + Diphosphate + 10Z,13Z,16Z-Docosatrienoyl Coenzyme A | cytosol | - | Acsl4 or Acsbg1 or Acsl3 or Acsbg2 or Slc27a2 or Acsl1 or Acsl6 or Acsl5 | -
Very-Long-Chain 3-Oxoacyl Coenzyme A Synthase | H+ + Heptadecanoyl Coenzyme A + Malonyl Coenzyme A → CO2 + CoA + 3-Oxononadecanoyl Coenzyme A | cytosol | - | Elovl5 or Elovl1 or Elovl4 or Elovl3 or Elovl7 or Elovl6 or Elovl2 | -
Very-Long-Chain 3-Oxoacyl Coenzyme A Reductase | H+ + NADPH + 3-Oxononadecanoyl Coenzyme A → NADP+ + 3-Hydroxynonadecanoyl Coenzyme A | cytosol | - | Hsd17b12 | -
Very-Long-Chain (3R)-3-Hydroxyacyl Coenzyme A Dehydratase | 3-Hydroxynonadecanoyl Coenzyme A → H2O + (2E)-Nonadecenoyl Coenzyme A | cytosol | - | Hacd3 or Higd2a or Hacd1 or Hacd4 or Hacd2 | -
Very-Long-Chain Enoyl Coenzyme A Reductase | H+ + NADPH + (2E)-Nonadecenoyl Coenzyme A → NADP+ + Nonadecanoyl Coenzyme A | cytosol | - | Tecr or Tecrl | -
Stearoyl Coenzyme A 9-Desaturase | Oxygen + H+ + NADPH + Heptadecanoyl Coenzyme A → 2 H2O + NADP+ + 10Z-Heptadecenoyl Coenzyme A | cytosol | - | Scd1 or Gm8091 | -
Stearoyl Coenzyme A 9-Desaturase | Oxygen + H+ + NADPH + Heptadecanoyl Coenzyme A → 2 H2O + NADP+ + 9Z-Heptadecenoyl Coenzyme A | cytosol | - | Scd1 or Gm8091 | -
Linoleoyl Coenzyme A, Ferrocytochrome B5:Oxygen Oxidoreductase (6, 7 Cis-Dehydrogenating) | Oxygen + H+ + NADPH + Linoleic Coenzyme A → 2 H2O + NADP+ + Gamma-Linolenoyl Coenzyme A | cytosol | - | Fads2 or Fads1 or Fads3 | -
HMR 2374 | H+ + NADPH + 3-Oxo-Dihomo-Gama-Linolenoyl Coenzyme A → NADP+ + 3(S)-Hydroxy-Dihomo-Gama-Linolenoyl Coenzyme A | cytosol | - | - | -
HMR 2376 | 3(S)-Hydroxy-Dihomo-Gama-Linolenoyl Coenzyme A → H2O + Trans-2-Cis,Cis,Cis-8,11,14-Eicosatetraenoyl Coenzyme A | cytosol | - | - | -
HMR 2391 | H+ + NADPH + 2E,7Z,10Z,13Z,16Z-Docosapentaenoyl Coenzyme A → NADP+ + Adrenoyl Coenzyme A | cytosol | - | - | -
HMR 2403 | Oxygen + H+ + NADPH + (9Z,12Z,15Z,18Z)-Tetracosatetraenoyl Coenzyme A → 2 H2O + NADP+ + Tetracosa-6,9,12,15,18-All-Cis-Pentaenoyl Coenzyme A | cytosol | - | - | -
HMR 2472 | Oxygen + H+ + NADPH + Alpha-Linolenoyl Coenzyme A → 2 H2O + NADP+ + Stearidonoyl Coenzyme A | cytosol | - | Fads2 or Fads1 or Fads3 | -
Very-Long-Chain 3-Oxoacyl Coenzyme A Synthase | H+ + Alpha-Linolenoyl Coenzyme A + Malonyl Coenzyme A → CO2 + CoA + 3-Oxoeicosa-Cis,Cis,Cis-11,14,17-Trienoyl Coenzyme A | cytosol | - | Elovl5 or Elovl1 or Elovl4 or Elovl3 or Elovl7 or Elovl6 or Elovl2 | -
Very-Long-Chain 3-Oxoacyl Coenzyme A Reductase | H+ + NADPH + 3-Oxoeicosa-Cis,Cis,Cis-11,14,17-Trienoyl Coenzyme A → NADP+ + (3S)-Hydroxy-Eicosa-Cis,Cis,Cis-11,14,17-Trienoyl Coenzyme A | cytosol | - | Hsd17b12 | -
Very-Long-Chain (3R)-3-Hydroxyacyl Coenzyme A Dehydratase | (3S)-Hydroxy-Eicosa-Cis,Cis,Cis-11,14,17-Trienoyl Coenzyme A → H2O + Trans,Cis,Cis,Cis-2,11,14,17-Eicosatetraenoyl Coenzyme A | cytosol | - | Hacd3 or Higd2a or Hacd1 or Hacd4 or Hacd2 | -
Very-Long-Chain Enoyl Coenzyme A Reductase | H+ + NADPH + Trans,Cis,Cis,Cis-2,11,14,17-Eicosatetraenoyl Coenzyme A → NADP+ + 11Z,14Z,17Z-Eicosatrienoyl Coenzyme A | cytosol | - | Tecr or Tecrl | -
HMR 2560 | H2O + 15R-Hydroxy-5Z,8Z,11Z,13E,17Z-Eicosapentaenoic Acid ⇌ 2 H+ + 15(S)-Hydroperoxy-Epe | cytosol | - | - | -
HMR 2558 | 2 H+ + 15(S)-Hydroperoxy-Epe → 15S-Hydroperoxyeicosatetraenoate | cytosol | - | - | -
HMR 2571 | H2O + 15R-Hydroxy-5Z,8Z,11Z,13E,17Z-Eicosapentaenoic Acid ⇌ 2 H+ + 15(S)-Hydroperoxy-Epe | endoplasmic reticulum | - | - | -
Prostaglandin-Endoperoxide Synthase | 2 Oxygen + H+ + NADPH + Timnodonic Acid C20:5, N-3 → H2O + NADP+ + Prostaglandin H3 | cytosol | - | Ptgs2 or Ptgs1 or Tbcb | -
Long-Chain-Fatty-Acid Coenzyme A Ligase | ATP + CoA + Dodecanoic Acid → AMP + Diphosphate + Lauroyl Coenzyme A | endoplasmic reticulum | - | Acsl4 or Acsbg1 or Acsl3 or Acsbg2 or Slc27a2 or Acsl1 or Acsl6 or Acsl5 | -
Long-Chain-Fatty-Acid Coenzyme A Ligase | ATP + CoA + Tridecanoic Acid → AMP + Diphosphate + Tridecanoyl Coenzyme A | endoplasmic reticulum | - | Acsl4 or Acsbg1 or Acsl3 or Acsbg2 or Slc27a2 or Acsl1 or Acsl6 or Acsl5 | -
Long-Chain-Fatty-Acid Coenzyme A Ligase | ATP + CoA + Tetradecanoic Acid → AMP + Diphosphate + Myristoyl Coenzyme A | endoplasmic reticulum | - | Acsl4 or Acsbg1 or Acsl3 or Acsbg2 or Slc27a2 or Acsl1 or Acsl6 or Acsl5 | -
Long-Chain-Fatty-Acid Coenzyme A Ligase | ATP + CoA + 5Z-Tetradecenoic Acid → AMP + Diphosphate + 5Z-Tetradecenoyl Coenzyme A | endoplasmic reticulum | - | Acsl4 or Acsbg1 or Acsl3 or Acsbg2 or Slc27a2 or Acsl1 or Acsl6 or Acsl5 | -
Long-Chain-Fatty-Acid Coenzyme A Ligase | ATP + CoA + 9E-Tetradecenoic Acid (N-C14:1) → AMP + Diphosphate + 9E-Tetradecenoyl Coenzyme A | endoplasmic reticulum | - | Acsl4 or Acsbg1 or Acsl3 or Acsbg2 or Slc27a2 or Acsl1 or Acsl6 or Acsl5 | -
Long-Chain-Fatty-Acid Coenzyme A Ligase | ATP + CoA + 7Z-Tetradecenoic Acid → AMP + Diphosphate + Cis-Myrist-7-Enoyl Coenzyme A | endoplasmic reticulum | - | Acsl4 or Acsbg1 or Acsl3 or Acsbg2 or Slc27a2 or Acsl1 or Acsl6 or Acsl5 | -
Long-Chain-Fatty-Acid Coenzyme A Ligase | ATP + CoA + Pentadecanoic Acid → AMP + Diphosphate + Pentadecanoyl Coenzyme A | endoplasmic reticulum | - | Acsl4 or Acsbg1 or Acsl3 or Acsbg2 or Slc27a2 or Acsl1 or Acsl6 or Acsl5 | -
Long-Chain-Fatty-Acid Coenzyme A Ligase | ATP + CoA + 7Z-Hexadecenoic Acid → AMP + Diphosphate + 7Z-Hexadecenoyl Coenzyme A | endoplasmic reticulum | - | Acsl4 or Acsbg1 or Acsl3 or Acsbg2 or Slc27a2 or Acsl1 or Acsl6 or Acsl5 | -
Long-Chain-Fatty-Acid Coenzyme A Ligase | ATP + CoA + Margaric Acid → AMP + Diphosphate + Heptadecanoyl Coenzyme A | endoplasmic reticulum | - | Acsl4 or Acsbg1 or Acsl3 or Acsbg2 or Slc27a2 or Acsl1 or Acsl6 or Acsl5 | -
Long-Chain-Fatty-Acid Coenzyme A Ligase | ATP + CoA + 10Z-Heptadecenoic Acid → AMP + Diphosphate + 10Z-Heptadecenoyl Coenzyme A | endoplasmic reticulum | - | Acsl4 or Acsbg1 or Acsl3 or Acsbg2 or Slc27a2 or Acsl1 or Acsl6 or Acsl5 | -
Long-Chain-Fatty-Acid Coenzyme A Ligase | ATP + CoA + 9Z-Heptadecenoic Acid → AMP + Diphosphate + 9Z-Heptadecenoyl Coenzyme A | endoplasmic reticulum | - | Acsl4 or Acsbg1 or Acsl3 or Acsbg2 or Slc27a2 or Acsl1 or Acsl6 or Acsl5 | -
Long-Chain-Fatty-Acid Coenzyme A Ligase | ATP + CoA + (9E)-Octadecenoic Acid → AMP + Diphosphate + 9E-Octadecenoic Acid | endoplasmic reticulum | - | Acsl4 or Acsbg1 or Acsl3 or Acsbg2 or Slc27a2 or Acsl1 or Acsl6 or Acsl5 | -
Long-Chain-Fatty-Acid Coenzyme A Ligase | ATP + CoA + 13Z-Octadecenoic Acid → AMP + Diphosphate + 13Z-Octadecenoyl Coenzyme A | endoplasmic reticulum | - | Acsl4 or Acsbg1 or Acsl3 or Acsbg2 or Slc27a2 or Acsl1 or Acsl6 or Acsl5 | -
Long-Chain-Fatty-Acid Coenzyme A Ligase | ATP + CoA + Vaccenic Acid → AMP + Diphosphate + 11Z-Octadecenoyl Coenzyme A | endoplasmic reticulum | - | Acsl4 or Acsbg1 or Acsl3 or Acsbg2 or Slc27a2 or Acsl1 or Acsl6 or Acsl5 | -
Long-Chain-Fatty-Acid Coenzyme A Ligase | ATP + CoA + Linoelaidic Acid (All Trans C18:2) → AMP + Diphosphate + (6Z,9Z)-Octadecadienoyl Coenzyme A | endoplasmic reticulum | - | Acsl4 or Acsbg1 or Acsl3 or Acsbg2 or Slc27a2 or Acsl1 or Acsl6 or Acsl5 | -
Long-Chain-Fatty-Acid Coenzyme A Ligase | ATP + CoA + Nonadecanoic Acid → AMP + Diphosphate + Nonadecanoyl Coenzyme A | endoplasmic reticulum | - | Acsl4 or Acsbg1 or Acsl3 or Acsbg2 or Slc27a2 or Acsl1 or Acsl6 or Acsl5 | -
Long-Chain-Fatty-Acid Coenzyme A Ligase | ATP + CoA + Arachidic Acid → AMP + Diphosphate + Arachidoyl Coenzyme A | endoplasmic reticulum | - | Acsl4 or Acsbg1 or Acsl3 or Acsbg2 or Slc27a2 or Acsl1 or Acsl6 or Acsl5 | -
Long-Chain-Fatty-Acid Coenzyme A Ligase | ATP + CoA + 11-Cis-Eicosenoate → AMP + Diphosphate + 11Z-Eicosenoyl Coenzyme A | endoplasmic reticulum | - | Acsl4 or Acsbg1 or Acsl3 or Acsbg2 or Slc27a2 or Acsl1 or Acsl6 or Acsl5 | -
Long-Chain-Fatty-Acid Coenzyme A Ligase | ATP + CoA + 13Z-Eicosenoic Acid → AMP + Diphosphate + 13Z-Eicosenoyl Coenzyme A | endoplasmic reticulum | - | Acsl4 or Acsbg1 or Acsl3 or Acsbg2 or Slc27a2 or Acsl1 or Acsl6 or Acsl5 | -
Long-Chain-Fatty-Acid Coenzyme A Ligase | ATP + CoA + 9Z-Eicosenoic Acid → AMP + Diphosphate + 9Z-Eicosenoyl Coenzyme A | endoplasmic reticulum | - | Acsl4 or Acsbg1 or Acsl3 or Acsbg2 or Slc27a2 or Acsl1 or Acsl6 or Acsl5 | -
Long-Chain-Fatty-Acid Coenzyme A Ligase | ATP + CoA + 8Z,11Z-Eicosadienoic Acid → AMP + Diphosphate + 8Z,11Z-Eicosadienoyl Coenzyme A | endoplasmic reticulum | - | Acsl4 or Acsbg1 or Acsl3 or Acsbg2 or Slc27a2 or Acsl1 or Acsl6 or Acsl5 | -
Long-Chain-Fatty-Acid Coenzyme A Ligase | ATP + CoA + 5Z,8Z,11Z-Eicosatrienoic Acid → AMP + H+ + Diphosphate + 5Z,8Z,11Z-Eicosatrienoyl Coenzyme A | endoplasmic reticulum | - | Acsl4 or Acsbg1 or Acsl3 or Acsbg2 or Slc27a2 or Acsl1 or Acsl6 or Acsl5 | -
Long-Chain-Fatty-Acid Coenzyme A Ligase | ATP + CoA + Heneicosanoic Acid → AMP + Diphosphate + Heneicosanoyl Coenzyme A | endoplasmic reticulum | - | Acsl4 or Acsbg1 or Acsl3 or Acsbg2 or Slc27a2 or Acsl1 or Acsl6 or Acsl5 | -
Long-Chain-Fatty-Acid Coenzyme A Ligase | ATP + CoA + Docosanoic Acid → AMP + Diphosphate + Docosanoyl Coenzyme A | endoplasmic reticulum | - | Acsl4 or Acsbg1 or Acsl3 or Acsbg2 or Slc27a2 or Acsl1 or Acsl6 or Acsl5 | -
Long-Chain-Fatty-Acid Coenzyme A Ligase | ATP + CoA + 13-Docosenoate → AMP + Diphosphate + Docosenoyl Coenzyme A | endoplasmic reticulum | - | Acsl4 or Acsbg1 or Acsl3 or Acsbg2 or Slc27a2 or Acsl1 or Acsl6 or Acsl5 | -
Long-Chain-Fatty-Acid Coenzyme A Ligase | ATP + CoA + 11Z-Docosenoic Acid → AMP + Diphosphate + 11Z-Docosenoyl Coenzyme A | endoplasmic reticulum | - | Acsl4 or Acsbg1 or Acsl3 or Acsbg2 or Slc27a2 or Acsl1 or Acsl6 or Acsl5 | -
Long-Chain-Fatty-Acid Coenzyme A Ligase | ATP + CoA + Tricosanoic Acid → AMP + Diphosphate + Tricosanoyl Coenzyme A | endoplasmic reticulum | - | Acsl4 or Acsbg1 or Acsl3 or Acsbg2 or Slc27a2 or Acsl1 or Acsl6 or Acsl5 | -
Long-Chain-Fatty-Acid Coenzyme A Ligase | ATP + CoA + Lignocerate → AMP + Diphosphate + Tetracosanoyl Coenzyme A | endoplasmic reticulum | - | Acsl4 or Acsbg1 or Acsl3 or Acsbg2 or Slc27a2 or Acsl1 or Acsl6 or Acsl5 | -
Long-Chain-Fatty-Acid Coenzyme A Ligase | ATP + CoA + Nervonic Acid → AMP + Diphosphate + Cis-15-Tetracosenoyl Coenzyme A | endoplasmic reticulum | - | Acsl4 or Acsbg1 or Acsl3 or Acsbg2 or Slc27a2 or Acsl1 or Acsl6 or Acsl5 | -
Long-Chain-Fatty-Acid Coenzyme A Ligase | ATP + CoA + Cerotic Acid → AMP + Diphosphate + Hexacosanoyl Coenzyme A | endoplasmic reticulum | - | Acsl4 or Acsbg1 or Acsl3 or Acsbg2 or Slc27a2 or Acsl1 or Acsl6 or Acsl5 | -
Long-Chain-Fatty-Acid Coenzyme A Ligase | ATP + CoA + 17Z-Hexacosenoic Acid → AMP + Diphosphate + 17Z-Hexacosenoyl Coenzyme A | endoplasmic reticulum | - | Acsl4 or Acsbg1 or Acsl3 or Acsbg2 or Slc27a2 or Acsl1 or Acsl6 or Acsl5 | -
Long-Chain-Fatty-Acid Coenzyme A Ligase | ATP + CoA + Stearidonic Acid C18:4, N-3 → AMP + Diphosphate + Stearidonoyl Coenzyme A | endoplasmic reticulum | - | Acsl4 or Acsbg1 or Acsl3 or Acsbg2 or Slc27a2 or Acsl1 or Acsl6 or Acsl5 | -
Long-Chain-Fatty-Acid Coenzyme A Ligase | ATP + CoA + Omega-3-Arachidonic Acid → AMP + Diphosphate + (8Z,11Z,14Z,17Z)-Eicosatetraenoyl Coenzyme A | endoplasmic reticulum | - | Acsl4 or Acsbg1 or Acsl3 or Acsbg2 or Slc27a2 or Acsl1 or Acsl6 or Acsl5 | -
Long-Chain-Fatty-Acid Coenzyme A Ligase | ATP + CoA + Docosapentaenoic Acid → AMP + Diphosphate + Docosa-7,10,13,16,19-All-Cis-Pentaenoyl Coenzyme A | endoplasmic reticulum | - | Acsl4 or Acsbg1 or Acsl3 or Acsbg2 or Slc27a2 or Acsl1 or Acsl6 or Acsl5 | -
Long-Chain-Fatty-Acid Coenzyme A Ligase | ATP + CoA + 9Z,12Z,15Z,18Z,21Z-Tetracosapentaenoic Acid → AMP + Diphosphate + (9Z,12Z,15Z,18Z,21Z)-Tetracosapentaenoyl Coenzyme A | endoplasmic reticulum | - | Acsl4 or Acsbg1 or Acsl3 or Acsbg2 or Slc27a2 or Acsl1 or Acsl6 or Acsl5 | -
Long-Chain-Fatty-Acid Coenzyme A Ligase | ATP + CoA + Cervonic Acid, C22:6 N-3 → AMP + Diphosphate + Cervonyl Coenzyme A | endoplasmic reticulum | - | Acsl4 or Acsbg1 or Acsl3 or Acsbg2 or Slc27a2 or Acsl1 or Acsl6 or Acsl5 | -
Long-Chain-Fatty-Acid Coenzyme A Ligase | ATP + CoA + 11Z,14Z,17Z-Eicosatrienoic Acid → AMP + Diphosphate + 11Z,14Z,17Z-Eicosatrienoyl Coenzyme A | endoplasmic reticulum | - | Acsl4 or Acsbg1 or Acsl3 or Acsbg2 or Slc27a2 or Acsl1 or Acsl6 or Acsl5 | -
Long-Chain-Fatty-Acid Coenzyme A Ligase | ATP + CoA + 13Z,16Z,19Z-Docosatrienoic Acid → AMP + Diphosphate + 13Z,16Z,19Z-Docosatrienoyl Coenzyme A | endoplasmic reticulum | - | Acsl4 or Acsbg1 or Acsl3 or Acsbg2 or Slc27a2 or Acsl1 or Acsl6 or Acsl5 | -
Long-Chain-Fatty-Acid Coenzyme A Ligase | ATP + CoA + Dihomo-Gamma-Linolenate → AMP + Diphosphate + Dihomo-Gamma-Linolenyl Coenzyme A | endoplasmic reticulum | - | Acsl4 or Acsbg1 or Acsl3 or Acsbg2 or Slc27a2 or Acsl1 or Acsl6 or Acsl5 | -
Long-Chain-Fatty-Acid Coenzyme A Ligase | ATP + CoA + Adrenic Acid → AMP + Diphosphate + Adrenoyl Coenzyme A | endoplasmic reticulum | - | Acsl4 or Acsbg1 or Acsl3 or Acsbg2 or Slc27a2 or Acsl1 or Acsl6 or Acsl5 | -
Long-Chain-Fatty-Acid Coenzyme A Ligase | ATP + CoA + 9Z,12Z,15Z,18Z-Tetracosatetraenoic Acid → AMP + Diphosphate + (9Z,12Z,15Z,18Z)-Tetracosatetraenoyl Coenzyme A | endoplasmic reticulum | - | Acsl4 or Acsbg1 or Acsl3 or Acsbg2 or Slc27a2 or Acsl1 or Acsl6 or Acsl5 | -
Long-Chain-Fatty-Acid Coenzyme A Ligase | ATP + CoA + (4Z,7Z,10Z,13Z,16Z)-Docosa-4,7,10,13,16-Pentaenoic Acid → AMP + Diphosphate + (4Z,7Z,10Z,13Z,16Z)-Docosapentaenoyl Coenzyme A | endoplasmic reticulum | - | Acsl4 or Acsbg1 or Acsl3 or Acsbg2 or Slc27a2 or Acsl1 or Acsl6 or Acsl5 | -
Long-Chain-Fatty-Acid Coenzyme A Ligase | ATP + CoA + 11Z,14Z-Eicosadienoic Acid → AMP + Diphosphate + (11Z,14Z)-Icosadienoyl Coenzyme A | endoplasmic reticulum | - | Acsl4 or Acsbg1 or Acsl3 or Acsbg2 or Slc27a2 or Acsl1 or Acsl6 or Acsl5 | -
Long-Chain-Fatty-Acid Coenzyme A Ligase | ATP + CoA + 13Z,16Z-Docosadienoic Acid → AMP + Diphosphate + 13Z,16Z-Docosadienoyl Coenzyme A | endoplasmic reticulum | - | Acsl4 or Acsbg1 or Acsl3 or Acsbg2 or Slc27a2 or Acsl1 or Acsl6 or Acsl5 | -
2, 4-Dienoyl Coenzyme A Reductase (NADPH) | H+ + NADPH + 2-Trans-Cis,Cis,Cis,Cis-4,8,11,14-Eicosapentaenoyl Coenzyme A → NADP+ + Trans-3-Cis-8,11,14-Eicosatetraenoyl Coenzyme A | mitochondrion | - | Decr1 or Decr2 | -
Dodecenoyl Coenzyme A Isomerase | Trans-3-Cis-8,11,14-Eicosatetraenoyl Coenzyme A → Trans-2-Cis,Cis,Cis-8,11,14-Eicosatetraenoyl Coenzyme A | mitochondrion | - | Ech1 or Eci1 or Eci2 | -
Enoyl Coenzyme A Hydratase | H2O + Trans-2-Cis,Cis,Cis-8,11,14-Eicosatetraenoyl Coenzyme A → 3(S)-Hydroxy-Dihomo-Gama-Linolenoyl Coenzyme A | mitochondrion | - | Hadha or Echs1 | -
3-Hydroxyacyl Coenzyme A Dehydrogenase | NAD+ + 3(S)-Hydroxy-Dihomo-Gama-Linolenoyl Coenzyme A → H+ + NADH + 3-Oxo-Dihomo-Gama-Linolenoyl Coenzyme A | mitochondrion | - | Hsd17b10 or Hadha or Hadh | -
Acetyl Coenzyme A C-Acyltransferase | CoA + 3-Oxo-Dihomo-Gama-Linolenoyl Coenzyme A → Acetyl Coenzyme A + Gamma-Linolenoyl Coenzyme A | mitochondrion | - | Hadha or Hadhb or Acaa2 | -
Acetyl Coenzyme A C-Acyltransferase | Acetyl Coenzyme A + 4Z,7Z,10Z-Hexadecatrienoyl Coenzyme A ⇌ CoA + 3-Oxo-6Z,9Z,12Z-Octadecatrienoyl Coenzyme A | mitochondrion | - | Hadha or Hadhb or Acaa2 | -
3-Hydroxyacyl Coenzyme A Dehydrogenase | NAD+ + 3(S)-Hydroxy-6Z,9Z,12Z-Octadecatrienoyl Coenzyme A ⇌ H+ + NADH + 3-Oxo-6Z,9Z,12Z-Octadecatrienoyl Coenzyme A | mitochondrion | - | Hsd17b10 or Hadha or Hadh | -
Medium-Chain Acyl Coenzyme A Dehydrogenase | FAD + Gamma-Linolenoyl Coenzyme A → FADH2 + 2E,6Z,9Z,12Z-Octadecatetraenoyl Coenzyme A | mitochondrion | - | Acadvl or Acadl or Acadm or Acad9 | -
Enoyl Coenzyme A Hydratase | H2O + 2E,6Z,9Z,12Z-Octadecatetraenoyl Coenzyme A → 3(S)-Hydroxy-6Z,9Z,12Z-Octadecatrienoyl Coenzyme A | mitochondrion | - | Hadha or Echs1 | -
Medium-Chain Acyl Coenzyme A Dehydrogenase | FAD + Dihomo-Gamma-Linolenyl Coenzyme A → FADH2 + Trans-2-Cis,Cis,Cis-8,11,14-Eicosatetraenoyl Coenzyme A | mitochondrion | - | Acadvl or Acadl or Acadm or Acad9 | -
Medium-Chain Acyl Coenzyme A Dehydrogenase | Oxygen + 4Z,7Z,10Z-Hexadecatrienoyl Coenzyme A → Hydrogen Peroxide + 2E,4Z,7Z,10Z-Hexadecatetraenoyl Coenzyme A | mitochondrion | - | Acadvl or Acadl or Acadm or Acad9 | -
2, 4-Dienoyl Coenzyme A Reductase (NADPH) | H+ + NADPH + 2E,4Z,7Z,10Z-Hexadecatetraenoyl Coenzyme A ⇌ NADP+ + 3Z,7Z,10Z-Hexadecatrienoyl Coenzyme A | mitochondrion | - | Decr1 or Decr2 | -
Long-Chain-Fatty-Acid Coenzyme A Ligase | ATP + CoA + Octadecanoate (N-C18:0) → AMP + Diphosphate + Stearoyl Coenzyme A (N-C18:0 Coenzyme A) | endoplasmic reticulum | - | Acsl4 or Acsbg1 or Acot2 or Acsl3 or Acsbg2 or Slc27a2 or Acsl1 or Acsl6 or Acot4 or Acsl5 | -

Subsystem: Fatty acid synthesis